Pathway: Atrazine degradation - Acinetobacter baumannii MDR-ZJ06
KEGG pathway abz00791
Organism: Acinetobacter baumannii MDR-ZJ06 (Prokaryotes > Bacteria > other Gammaproteobacteria > Acinetobacter)
Derived from the reference map by orthology, which does not show that the pathway is active here.
Class: Metabolism > Xenobiotics biodegradation and metabolism

[Reactions]
  Urea => CO2. Urea + H2O <=> CO2 + 2 Ammonia (R00131, EC 3.5.1.5). Catalysed by urease subunit alpha: ureC (ABZJ_01119); urease subunit beta: ABZJ_01118; urease subunit gamma: ureA (ABZJ_01117).
  Urea => Urea-1-carboxylate. ATP + Urea + HCO3- <=> ADP + Orthophosphate + Urea-1-carboxylate (R00774, EC 6.3.4.6). Catalysed by urea/guanidine carboxylase: uca (ABZJ_01440).
  Urea-1-carboxylate => CO2. Urea-1-carboxylate + H2O <=> 2 CO2 + 2 Ammonia (R00005, EC 3.5.1.54). Catalysed by allophanate hydrolase: atzF (ABZJ_01447).
  Urea => HCO3-. Urea + 2 H2O <=> HCO3- + 2 Ammonia (R13420, EC 3.5.1.5). Catalysed by urease subunit alpha: ureC; urease subunit beta: ABZJ_01118; urease subunit gamma: ureA.
  ATP + Guanidine + HCO3- <=> ADP + Orthophosphate + Carboxyguanidine (R13626, EC 6.3.4.26). Catalysed by urea/guanidine carboxylase: uca.
